Amino sugar and nucleotide sugar metabolism in Ancylobacter novellus DSM 506
Subsystem of KBase model GCF_000092925.1, a genome-scale metabolic model of Ancylobacter novellus DSM 506. It holds 9 reactions and 9 genes.
The model file names no subsystems; reactions are grouped by the subsystem or pathway that their identifiers have in BiGG, VMH, KEGG or MetaCyc, so a group may be only a fragment of its pathway.

1. UDP-N-acetylmuramate:NADP+ oxidoreductase (rxn02285_c0), EC 1.1.1.158, 1.3.1.98
   NADP + UDP-MurNAc <-> NADPH + H+ + UDP-N-acetylglucosamine enolpyruvate  (cytosol)
   Genes: SNOV_RS15580
   KEGG R03192

2. Phosphoenolpyruvate:UDP-N-acetyl-D-glucosamine 1-carboxyvinyl-transferase (rxn00461_c0), EC 2.5.1.7
   UDP-N-acetylglucosamine + Phosphoenolpyruvate <-> Phosphate + UDP-N-acetylglucosamine enolpyruvate  (cytosol)
   Genes: SNOV_RS00670
   KEGG R00660

3. Acetyl-CoA:D-glucosamine-1-phosphate N-acetyltransferase (rxn03638_c0), EC 2.3.1.157
   Acetyl-CoA + D-Glucosamine1-phosphate -> CoA + H+ + N-Acetyl-D-glucosamine1-phosphate  (cytosol)
   Genes: SNOV_RS09025
   KEGG R05332

4. UTP:N-acetyl-alpha-D-glucosamine-1-phosphate uridylyltransferase (rxn00293_c0), EC 2.7.7.23
   UTP + N-Acetyl-D-glucosamine1-phosphate <-> PPi + UDP-N-acetylglucosamine  (cytosol)
   Genes: SNOV_RS09025
   KEGG R00416

5. UDP-N-acetyl-D-glucosamine 2-epimerase (rxn00292_c0), EC 3.2.1.183, 5.1.3.14
   H2O + UDP-N-acetylglucosamine -> UDP + N-Acetyl-D-mannosamine  (cytosol)
   Genes: SNOV_RS15920
   KEGG R00414

6. UDP-N-acetyl-D-glucosamine 4-epimerase (rxn00295_c0), EC 5.1.3.2, 5.1.3.7
   UDP-N-acetylglucosamine <-> UDP-N-acetyl-D-galactosamine  (cytosol)
   Genes: SNOV_RS16150 and SNOV_RS02835 and SNOV_RS09555
   KEGG R00418

7. UDP-N-acetyl-D-glucosamine 2-epimerase (rxn00297_c0), EC 5.1.3.14
   UDP-N-acetylglucosamine <-> UDP-N-acetyl-D-mannosamine  (cytosol)
   Genes: SNOV_RS15920
   KEGG R00420

8. D-Glucosamine 1-phosphate 1,6-phosphomutase (rxn01485_c0), EC 5.4.2.10
   D-Glucosamine1-phosphate <-> D-Glucosamine phosphate  (cytosol)
   Genes: SNOV_RS15050
   KEGG R02060

9. D-glucosamine-6-phosphate aminohydrolase (ketol isomerizing) (rxn00552_c0), EC 3.5.99.6
   H2O + D-Glucosamine phosphate -> NH3 + D-fructose-6-phosphate  (cytosol)
   Genes: SNOV_RS21390
   KEGG R00765